525284.18 (emmamglass/PATHGENN), a genome-scale metabolic model of Gardnerella vaginalis ATCC 14019: subsystems with one or two reactions
The model file names no subsystems; reactions are grouped by the subsystem or pathway that their identifiers have in BiGG, VMH, KEGG or MetaCyc, so a group may be only a fragment of its pathway.
The model names genes by KEGG entries, such as coa:DR71_1499. These are probably homologs, not this organism's own genes.

D-Alanine metabolism
1. ALAR, EC 5.1.1.1
   L-Alanine ⇌ D-Alanine  (cytosol)
   Genes: coa:DR71_1499 or gvg:HMPREF0421_20911 or rrs:RoseRS_2559
2. ALAALAr, EC 6.3.2.4
   ATP + 2 D-Alanine → Ala-Ala + ADP + Phosphate + H+  (cytosol)
   Genes: gvg:HMPREF0421_20313

lactose degradation II
1. 3-Ketolactose Hydrolase, EC 3.2.1.23
   3-Ketolactose + H2O ⇌ beta-D-Glucose + 3-Keto-beta-D-galactose  (cytosol)
   Genes: lrs:PX52LOC_03356 or gvg:HMPREF0421_20100 or alus:STSP2_02529 or bbp:BBPR_0482

Ascorbate and aldarate metabolism
1. rxn07486, EC 2.7.1.69
   L-Ascorbate + Protein N-pros-phosphohistidine ⇌ L-Ascorbate 6-phosphate + Protein histidine  (cytosol)
   Genes: gvg:HMPREF0421_20893

Inositol phosphate metabolism
1. 1D-myo-Inositol 1-phosphate phosphohydrolase, EC 3.1.3.25
   Inositol 1-phosphate + H2O → L-Inositol + Phosphate  (cytosol)
   Genes: gvg:HMPREF0421_20796
2. 1D-myo-Inositol 4-phosphate phosphohydrolase, EC 3.1.3.25
   Inositol 4-phosphate + H2O → Phosphate + L-Inositol  (cytosol)
   Genes: gvg:HMPREF0421_20796

Aminoacyl-tRNA biosynthesis
1. Glu-Trna(Gln):L-Glutamine Amido-Ligase(Adp-Forming), EC 6.3.5.7
   ATP + Glu-tRNA(Gln) + H2O + L-Glutamine ⇌ ADP + Gln-tRNA(Gln) + Phosphate + L-Glutamate + H+  (cytosol)
   Genes: gvg:HMPREF0421_20064 or gvg:HMPREF0421_20065 or nac:AQV86_03005 or gvg:HMPREF0421_20063
2. Asp-tRNA(Asn):L-glutamine amido-ligase (ADP-forming), EC 6.3.5.6
   Asn-tRNA(Asn) + ADP + Phosphate + L-Glutamate + 2 H+ ⇌ Asp-tRNA(Asn) + H2O + ATP + L-Glutamine  (cytosol)
   Genes: gvg:HMPREF0421_20064 or gvg:HMPREF0421_20065 or nac:AQV86_03005 or gvg:HMPREF0421_20063

Tryptophan metabolism
1. Acetyl-CoA:aralkylamine N-acetyltransferase, EC 2.3.1.87
   Acetyl-CoA + Serotonin → N-Acetylserotonin + CoA + H+  (cytosol)
   Genes: sff:FOB90_08355
2. Indole Acetamide Hydrolase, EC 3.5.1.4
   Indole-3-acetamide + H2O → Indoleacetate + NH3  (cytosol)
   Genes: lagg:B0E33_10030 or vei:Veis_0353

Biotin metabolism
1. Biotin:CoA ligase (AMP-forming), EC 6.2.1.11, 6.3.4.10, 6.3.4.11
   BIOT + ATP → Biotinyl-5-AMP + PPi  (cytosol)
   Genes: dga:DEGR_01000 or gvg:HMPREF0421_20364
2. Biotinyl-5'-AMP:apo-[carboxylase] ligase (AMP-forming), EC 6.3.4.10, 6.3.4.11, 6.3.4.15
   Apo-[carboxylase] + Biotinyl-5-AMP ⇌ Holo-[carboxylase] + AMP + 2 H+  (cytosol)
   Genes: dga:DEGR_01000 or gvg:HMPREF0421_20364

phenazine-1-carboxylate biosynthesis
1. (2S)-2-Amino-4-Deoxychorismate:L-Glutamate Aminotransferase, EC 2.6.1.86
   Chorismate + L-Glutamine ⇌ 2-amino-2-deoxyisochorismic acid + L-Glutamate  (cytosol)
   Genes: mste:MSTE_00260

Biosynthesis of unsaturated fatty acids
1. rxn07573, EC 1.1.1.-
   3-Oxostearoyl-CoA + NADPH + H+ ⇌ 3-Hydroxystearoyl-CoA + NADP  (cytosol)
   Genes: gvh:HMPREF9231_0565

Limonene and pinene degradation
1. 4-isopropenyl-7-methyloxepan-2-one lactonohydrolase, EC 3.1.1.83
   (4S,7R)-4-Isopropenyl-7-methyl-2-oxo-oxepanone + H2O → (3S)-6-Hydroxy-3-isopropenyl-heptanoate + H+  (cytosol)
   Genes: lmoi:VV02_08280

Caprolactam degradation
1. epsilon-Caprolactone lactonohydrolase, EC 3.1.1.-, 3.1.1.17
   2-Oxepanone + H2O → 6-Hydroxyhexanoate + H+  (cytosol)
   Genes: lmoi:VV02_08280

Citrate cycle (TCA cycle)
1. Complex_II, EC 1.3.5.1
   Succinate + Q ⇌ QH2 + Fumarate  (cytosol)
   Genes: gvg:HMPREF0421_20964 or gvg:HMPREF0421_20564
2. Fumarate Hydratase, EC 4.2.1.2
   L-Malate ⇌ H2O + Fumarate  (cytosol)
   Genes: ccv:CCV52592_0433

molybdenum cofactor biosynthesis
1. ATP:molybdopterin adenylyltransferase, EC 2.7.7.75
   Molybdopterin + ATP ⇌ 5'-O-{[({[(5aR,8R,9aR)-2-amino-4-oxo-6-sulfanyl-7-sulfido-3,5,5a,8,9a,10-hexahydro-4H-pyrano[3,2-g]pteridin-8-yl]methoxy}phosphinato)oxy]phosphinato}adenosine + PPi  (cytosol)
   Genes: bbay:A4V04_07180
2. Adenylyl-Molybdopterin:Molybdate Molybdate Transferase (Amp-Forming), EC 2.10.1.1
   Molybdate + 5'-O-{[({[(5aR,8R,9aR)-2-amino-4-oxo-6-sulfanyl-7-sulfido-3,5,5a,8,9a,10-hexahydro-4H-pyrano[3,2-g]pteridin-8-yl]methoxy}phosphinato)oxy]phosphinato}adenosine + H+ ⇌ Mo-molybdopterin + H2O + AMP  (cytosol)
   Genes: lxl:KDY119_02433 or aai:AARI_04680 or iva:Isova_2221

Glycosphingolipid biosynthesis - ganglio series
1. N-Acetyl-D-galactosaminyl-(N-acetylneuraminyl)-D-galactosyl-D- glucosylceramide N-acetylhexosaminohydrolase, EC 3.2.1.52
   GM2 + H2O ⇌ N-Acetyl-beta-D-galactosamine + GM3  (cytosol)
   Genes: vig:BKP57_05100 or acel:acsn021_26320 or gdj:Gdia_1396

Vitamin B6 metabolism
1. PYRIDOXINE-4-DEHYDROGENASE-RXN, EC 1.1.1.65
   Pyridoxol + NADP ⇌ Pyridoxal + NADPH + H+  (cytosol)
   Genes: gvg:HMPREF0421_20336
2. O-Phospho-4-hydroxy-L-threonine phospho-lyase (adding water), EC 4.2.3.1
   4-(Phosphonooxy)-threonine + H2O → 4-Hydroxy-L-threonine + Phosphate  (cytosol)
   Genes: gvg:HMPREF0421_20865

Styrene degradation
1. Acrylamidase, EC 3.5.1.4
   Acrylamide + H2O → Acrylate + NH3  (cytosol)
   Genes: lagg:B0E33_10030 or vei:Veis_0353

Biosynthesis of ansamycins
1. 1-deoxy-1-imino-D-erythrose 4-phosphate synthase, EC 2.2.1.1
   Aminofructose 6-phosphate + ribose-5-phosphate ⇌ Iminoerythrose 4-phosphate + Sedoheptulose7-phosphate  (cytosol)
   Genes: gvg:HMPREF0421_20791

Cyanoamino acid metabolism
1. (R)-Prunasin beta-D-glucohydrolase, EC 3.2.1.118
   H2O + (R)-Prunasin ⇌ Mandelonitrile + ALPHA-D-GLUCOSE  (cytosol)
   Genes: noa:BKM31_32915 or now:GBF35_11770
2. amygdalin beta-glucosidase, EC 3.2.1.117
   (R)-Prunasin + ALPHA-D-GLUCOSE ⇌ (R)-Amygdalin + H2O  (cytosol)
   Genes: noa:BKM31_32915 or now:GBF35_11770

Phenylpropanoid biosynthesis
1. Beta-D-Glucosyl-2-Coumarinate Glucohydrolase, EC 3.2.1.21
   beta-D-Glucosyl-2-coumarinate + H2O ⇌ 2-Coumarinate + beta-D-Glucose  (cytosol)
   Genes: noa:BKM31_32915 or now:GBF35_11770

Synthesis and degradation of ketone bodies
1. Hydroxymethylglutaryl Coa Synthase, Mitochondrial, EC 2.3.3.10, 4.1.3.5
   Acetoacetyl-CoA + H2O + Acetyl-CoA → CoA + H+ + HMG-CoA  (cytosol)
   Genes: gvg:HMPREF0421_21109

Chlorocyclohexane and chlorobenzene degradation
1. Chloroacetic acid halidohydrolase, EC 3.8.1.2, 3.8.1.3
   Chloroacetic acid + H2O ⇌ Cl- + Glycolate + H+  (cytosol)
   Genes: gvg:HMPREF0421_20683

Butanoate metabolism
1. 4-Hydroxybutanoate:NAD+ oxidoreductase, EC 1.1.1.61, 1.2.1.16
   4-Oxobutanoate + NADH + H+ ⇌ 4-Hydroxybutanoate + NAD  (cytosol)
   Genes: gvg:HMPREF0421_21009
2. butanal dehydrogenase, EC 1.2.1.10, 1.2.1.57, 1.2.1.87
   Butanal + NAD + CoA ⇌ NADH + H+ + Butyryl-CoA  (cytosol)
   Genes: gvg:HMPREF0421_21285

Fatty Acid Degradation
1. Acetyl-Coa C-Acyltransferase, Putative / 3-Ketoacyl-Coa Thiolase, Putative, EC 2.3.1.9
   2 Acetyl-CoA ⇌ CoA + Acetoacetyl-CoA  (cytosol)
   Genes: gvg:HMPREF0421_21107
2. primary_alcohol:NAD+ oxidoreductase, EC 1.1.1.1, 1.1.1.71
   1-Alcohol + NAD ⇌ NADH + H+ + RCHO  (cytosol)
   Genes: gvg:HMPREF0421_20841 or gvg:HMPREF0421_21285

Fatty acid elongation
1. Acetyl-Coa C-Acyltransferase, Putative / 3-Ketoacyl-Coa Thiolase, Putative, EC 2.3.1.16, 2.3.1.9
   Butyryl-CoA + Acetyl-CoA ⇌ 3-Oxohexanoyl-CoA + CoA  (cytosol)
   Genes: gvg:HMPREF0421_21107

cyanate degradation
1. Carbonic acid hydro-lyase, EC 4.2.1.1
   H+ + H2CO3 ⇌ H2O + CO2  (cytosol)
   Genes: cyj:Cyan7822_5776 or gvg:HMPREF0421_20156

Sulfur metabolism
1. alkanesulfonate, reduced-FMN:oxygen oxidoreductase, EC 1.14.14.5
   Alkanesulfonate + FMNH2 + O2 ⇌ FMN + Sulfite + RCHO + H2O  (cytosol)
   Genes: pam:PANA_1376
2. L-Homocysteine Hydrogen-Sulfide-Lyase (Deaminating; 2-Oxobutanoate-Forming), EC 4.4.1.2
   H2O + Homocysteine → NH3 + H+ + 2-Oxobutyrate + H2S  (cytosol)

Chloroalkane and chloroalkene degradation
1. Reduced Ferredoxin:Acetylene Oxidoreductase (Atp-Hydrolysing), EC 1.18.6.1
   Ethyne + H2O + ATP + H+ + Reducedferredoxin ⇌ Ethylene + ADP + Phosphate + Oxidizedferredoxin  (cytosol)
   Genes: cyp:PCC8801_1785
2. cis-3-Chloro-2-propene-1-ol:NAD+ oxidoreductase, EC 1.1.1.1
   cis-3-Chloro-2-propene-1-ol + NAD ⇌ cis-3-Chloroallyl aldehyde + NADH + H+  (cytosol)
   Genes: gvg:HMPREF0421_20841 or gvg:HMPREF0421_21285

enterobacterial common antigen biosynthesis
1. Udp-N-Acetyl-D-Glucosamine:Undecaprenyl-Phosphate N-Acetyl-D-Glucosamine Phosphotransferase, EC 2.7.8.33
   UDP-N-acetylglucosamine + Undecaprenylphosphate ⇌ Undecaprenyl diphospho N-acetyl-glucosamine + UMP  (cytosol)
   Genes: gvg:HMPREF0421_20944

Taurine and hypotaurine metabolism
1. Acetate Kinase (Ec:2.7.2.1), EC 2.7.2.15
   Acetate + ATP ⇌ Acetylphosphate + ADP  (cytosol)
   Genes: gvg:HMPREF0421_20574
2. Acetyl-Coa:Phosphate Acetyltransferase, EC 2.3.1.8
   Phosphate + Acetyl-CoA ⇌ CoA + Acetylphosphate  (cytosol)
   Genes: gvg:HMPREF0421_20575

S-methyl-5'-thioadenosine degradation III
1. S-Methyl-5'-Thioadenosine Amidohydrolase, EC 3.5.4.31
   5-Methylthioadenosine + H2O + H+ ⇌ 5'-Deoxy-5'-methylthioinosine + NH3  (cytosol)
   Genes: ddl:Desdi_2652

Butirosin and neomycin biosynthesis
1. FMN reductase, EC 1.5.1.-, 1.5.1.29, 1.5.1.38
   NADPH + FMN + H+ ⇌ NADP + FMNH2  (cytosol)
   Genes: gvg:HMPREF0421_20229

superpathway of seleno-compound metabolism
1. O3-Acetyl-L-serine acetate-lyase (adding hydrogen sulfide), EC 2.5.1.47
   O-Acetyl-L-serine + Selenide ⇌ Selenocysteine + Acetate  (cytosol)
   Genes: gvg:HMPREF0421_21031 or pfla:Pflav_073950

Steroid hormone biosynthesis
1. Estrone 3-sulfate sulfohydrolase, EC 3.1.6.1, 3.1.6.2
   Estrone 3-sulfate + H2O → Estrone + Sulfate + H+  (cytosol)
   Genes: vir:X953_15095

Naphthalene degradation
1. Alcohol:Nad+ Oxidoreductase, EC 1.1.1.1
   (2-Naphthyl)methanol + NAD ⇌ 2-Naphthaldehyde + NADH + H+  (cytosol)
   Genes: gvg:HMPREF0421_20841 or gvg:HMPREF0421_21285
2. 1-Hydroxymethylnaphthalene:Nad+ Oxidoreductase, EC 1.1.1.1
   1-Naphthalenemethanol + NAD ⇌ 1-Naphthaldehyde + NADH + H+  (cytosol)
   Genes: gvg:HMPREF0421_20841 or gvg:HMPREF0421_21285

Retinol metabolism
1. Retinol Dehydrogenase, EC 1.1.1.1, 1.1.1.105
   Retinol + NAD ⇌ Retinal + NADH + H+  (cytosol)
   Genes: gvg:HMPREF0421_20841

base-degraded thiamine salvage
1. 4-amino-5-aminomethyl-2-methylpyrimidine aminohydrolase, EC 3.5.99.2
   NH3 + Toxopyrimidine → (4-amino-2-methylpyrimidin-5-yl)methanaminium + H2O + H+  (cytosol)
   Genes: gvg:HMPREF0421_21010

N-Glycan biosynthesis
1. GDPmannose:dolichyl-phosphate O-beta-D-mannosyltransferase, EC 2.4.1.83
   Dolichyl phosphate + H+ + GDP-mannose ⇌ Dolichyl phosphate D-mannose + GDP  (cytosol)
   Genes: dti:Desti_4859

Glutathione metabolism
1. Cytosol Aminopeptidase, EC 3.4.11.1, 3.4.11.2, 3.4.11.23
   R-S-Cysteinylglycine + H2O ⇌ R-S-Alanine + Glycine  (cytosol)
   Genes: gvg:HMPREF0421_21190
2. L-cysteinylglycine dipeptidase, EC 3.4.11.1, 3.4.11.2, 3.4.11.23
   Cys-Gly + H2O ⇌ Glycine + L-Cysteine  (cytosol)
   Genes: gvg:HMPREF0421_21190

ribose phosphorylation
1. D-Ribose Pyranase, EC 5.-.-.-, 5.4.99.-, 5.4.99.62
   Ribose ⇌ beta-D-Ribofuranose  (cytosol)
   Genes: gvg:HMPREF0421_20201

Histidine metabolism
1. 5-Amino-2-oxopentanoate:2-oxoglutarate aminotransferase, EC 2.6.1.9
   imidazole acetol-phosphate + L-Glutamate ⇌ L-histidinol-phosphate + 2-Oxoglutarate  (cytosol)
   Genes: gvg:HMPREF0421_21299

pyoverdine I biosynthesis
1. rxn42091_c
   L-Lysine + L-2,4-Diaminobutyrate + 2 N5-formyl-N5-hydroxy-L-ornithine + 11 ATP + L-Glutamate + L-Arginine + 2 L-Serine + L-Tyrosine + 2 L-Threonine ⇌ ferribactin + H2O + 11 PPi + 11 AMP + 22 H+  (cytosol)
2. RXN-11126
   2 N5-formyl-N5-hydroxy-L-ornithine + L-Glutamate + L-Lysine + L-Arginine + 2 L-Serine + L-Tyrosine + 2 L-Threonine + L-2,4-Diaminobutyrate ⇌ ferribactin + 12 H2O  (cytosol)

iron reduction and absorption
1. RXN-9458.ce
   2 Fe2+ [extracellular] ⇌ 2 Fe2+ [cytosol]

L-methionine biosynthesis IV (archaea)
1. rxn41427_c, EC 2.8.1.m
   2 Reduced-ferredoxins + 3 H+ + H2S + L-Aspartate4-semialdehyde ⇌ 2 Oxidized-ferredoxins + H2O + Homocysteine  (cytosol)

assimilatory sulfate reduction II
1. SULFITE-REDUCTASE-FERREDOXIN-RXN, EC 1.8.7.1
   3 H2O + H2S + 6 Oxidized-ferredoxins ⇌ 6 H+ + Sulfite + 6 Reduced-ferredoxins  (cytosol)

archaetidylserine and archaetidylethanolamine biosynthesis
1. rxn45744_c
   (2S)-2,3-bis{[(3R,7R,11R)-3,7,11,15-tetramethylhexadecyl]oxy}propyl phosphate + 16 Oxidized-ferredoxins ⇌ 2,3-Bis-O-(geranylgeranyl)glycerol 1-phosphate + 16 H+ + 16 Reduced-ferredoxins  (cytosol)
2. rxn46348_c, EC 1.3.1.101
   8 NAD(P)+ + (2S)-2,3-bis{[(3R,7R,11R)-3,7,11,15-tetramethylhexadecyl]oxy}propyl phosphate ⇌ 8 H+ + 2,3-Bis-O-(geranylgeranyl)glycerol 1-phosphate + 8 NADH-P-OR-NOP  (cytosol)

oxalate biosynthesis
1. Oxaloacetate acetylhydrolase, EC 3.7.1.1
   H2O + Oxaloacetate → Oxalate + Acetate + H+  (cytosol)

L-lysine degradation XI (mammalian)
1. L-Alpha-Aminoadipate Delta-Semialdehyde:Nad+ Oxidoreductase, EC 1.2.1.31
   Allysine + NAD(P)+ + H2O ⇌ NADH-P-OR-NOP + 2 H+ + L-2-Aminoadipate  (cytosol)

L-lysine degradation VI
1. L-Lysine:2-Oxoglutarate 6-Aminotransferase
   2-Oxoglutarate + L-Lysine ⇌ L-Glutamate + Allysine  (cytosol)

nitrite-dependent anaerobic methane oxidation
1. R09996
   2 NO ⇌ O2 + N2  (cytosol)

hydrogen production I
1. bifurcating [FeFe] hydrogenase, EC 1.12.1.4
   NAD + 2 H2 + 2 Oxidized-ferredoxins ⇌ NADH + 3 H+ + 2 Reduced-ferredoxins  (cytosol)

1,3-propanediol biosynthesis (engineered)
1. D-glucose transport in via proton symport
   D-Glucose [extracellular] + H+ [extracellular] ⇌ D-Glucose [cytosol] + H+ [cytosol]

nitrogen fixation II (flavodoxin)
1. Reduced Flavodoxin:Dinitrogen Oxidoreductase (Atp-Hydrolysing), EC 1.19.6.1
   6 Reduced-flavodoxins + H2O + ATP + 7 H+ + N2 ⇌ 6 Oxidized-flavodoxins + ADP + Phosphate + 2 NH3  (cytosol)